Shigella dysenteriae M131649 (ModelSEED/ProjectNotebooks): Purine metabolism
Organism: Shigella dysenteriae M131649
74 reactions and 55 genes.
The model file names no subsystems; reactions are grouped by the subsystem or pathway that their identifiers have in BiGG, VMH, KEGG or MetaCyc, so a group may be only a fragment of its pathway.

1. 5-Phosphoribosylamine:pyrophosphate phosphoribosyltransferase (rxn00790), EC 2.4.2.14
   H2O + PRPP + L-Glutamine → PPi + L-Glutamate + 5-Phosphoribosylamine  (cytosol)
   Genes: peg_478

2. 5-Phospho-D-ribosylamine:glycine ligase (ADP-forming) (rxn02895), EC 6.3.4.13
   ATP + Glycine + 5-Phosphoribosylamine → H+ + Phosphate + GAR + ADP  (cytosol)
   Genes: peg_3282

3. 10-Formyltetrahydrofolate:5'-phosphoribosylglycinamide (rxn03004), EC 2.1.2.2
   GAR + 10-Formyltetrahydrofolate ⇌ H+ + N-Formyl-GAR + Tetrahydrofolate  (cytosol)
   Genes: peg_5100

4. 10-Formyltetrahydrofolate:5'-phosphoribosyl-5-amino-4- (rxn03137), EC 2.1.2.3
   AICAR + 10-Formyltetrahydrofolate ⇌ FAICAR + Tetrahydrofolate  (cytosol)
   Genes: peg_3281

5. IMP 1,2-hydrolase (decyclizing) (rxn00832), EC 2.1.2.3, 3.5.4.10
   H2O + IMP ⇌ FAICAR  (cytosol)
   Genes: peg_3281

6. 5'-Phosphoribosylformylglycinamide:L-glutamine amido-ligase (rxn03084), EC 6.3.5.3
   ATP + H2O + N-Formyl-GAR + L-Glutamine → H+ + 5'-Phosphoribosylformylglycinamidine + Phosphate + L-Glutamate + ADP  (cytosol)
   Genes: peg_3529

7. 2-(Formamido)-N1-(5-phosphoribosyl)acetamidine cyclo-ligase (rxn02937), EC 6.3.3.1
   ATP + 5'-Phosphoribosylformylglycinamidine ⇌ H+ + Phosphate + ADP + AIR  (cytosol)
   Genes: peg_5101

8. Guanosine 5'-triphosphate pyrophosphohydrolase (rxn00301), EC 3.6.1.19, 3.6.1.8
   GTP + H2O → PPi + GMP  (cytosol)
   Genes: peg_75

9. Guanosine 5'-monophosphate phosphohydrolase (rxn00913), EC 3.1.3.5
   H2O + GMP → H+ + Guanosine + Phosphate  (cytosol)
   Genes: peg_1199 or peg_3617 or peg_4869

10. ATP:inosine 5'-phosphotransferase (rxn00914), EC 2.7.1.73
   ATP + Guanosine ⇌ GMP + ADP  (cytosol)
   Genes: peg_1194

11. NADH:guanosine-5'-phosphate oxidoreductase(deaminating) (rxn00837), EC 1.6.6.8, 1.7.1.7
   2 H+ + GMP + NADPH → NH3 + NADP + IMP  (cytosol)
   Genes: peg_151

12. Inosine 5'-monophosphate phosphohydrolase (rxn00831), EC 3.1.3.5, 3.1.3.99
   H2O + IMP → H+ + Phosphate + Inosine  (cytosol)
   Genes: peg_1199 or peg_3617 or peg_4869

13. Inosine ribohydrolase (rxn01299), EC 3.2.2.1, 3.2.2.2, 3.2.2.8
   H2O + Inosine ⇌ D-Ribose + HYXN  (cytosol)
   Genes: peg_671 or peg_1530 or peg_1731 or peg_675

14. Adenosine ribohydrolase (rxn00927), EC 3.2.2.1, 3.2.2.7, 3.2.2.8
   H2O + Adenosine ⇌ Adenine + D-Ribose  (cytosol)
   Genes: peg_671 or peg_1530 or peg_1731 or peg_675

15. Guanosine ribohydrolase (rxn01226), EC 3.2.2.1, 3.2.2.8
   H2O + Guanosine ⇌ Guanine + D-Ribose  (cytosol)
   Genes: peg_671 or peg_1530 or peg_1731 or peg_675

16. Xanthosine ribohydrolase (rxn01545), EC 3.2.2.1, 3.2.2.8
   H2O + Xanthosine ⇌ D-Ribose + XAN  (cytosol)
   Genes: peg_671 or peg_1530 or peg_1731 or peg_675

17. Xanthosine:orthophosphate ribosyltransferase (rxn01649), EC 2.4.2.-, 2.4.2.1
   H+ + Xanthosine + Phosphate ⇌ Ribose 1-phosphate + XAN  (cytosol)
   Genes: peg_2051 or peg_2837

18. XMP:pyrophosphate phosphoribosyltransferase (rxn01544), EC 2.4.2.22, 2.4.2.8
   PRPP + XAN → XMP + PPi  (cytosol)
   Genes: peg_4323 or peg_1158

19. Xanthosine-5'-phosphate:L-glutamine amido-ligase (AMP-forming) (rxn00917), EC 6.3.5.2
   XMP + ATP + H2O + L-Glutamine → H+ + PPi + GMP + L-Glutamate + AMP  (cytosol)
   Genes: peg_1265

20. ATP:(d)GMP phosphotransferase (rxn00239), EC 2.7.4.8
   ATP + GMP ⇌ GDP + ADP  (cytosol)
   Genes: peg_3214 or peg_3636

21. IMP:NAD+ oxidoreductase (rxn00834), EC 1.1.1.205
   H2O + IMP + NAD ⇌ H+ + XMP + NADH  (cytosol)
   Genes: peg_1264

22. Xanthosine 5'-phosphate phosphohydrolase (rxn01961), EC 3.1.3.5
   XMP + H2O → H+ + Xanthosine + Phosphate  (cytosol)
   Genes: peg_1199 or peg_3617 or peg_4869

23. guanosine:orthophosphate ribosyltransferase (rxn01548), EC 2.4.2.1, 2.4.2.15
   H+ + Guanosine + Phosphate ⇌ Ribose 1-phosphate + Guanine  (cytosol)
   Genes: peg_2051 or peg_2837

24. GMP:pyrophosphate phosphoribosyltransferase (rxn00915), EC 2.4.2.22, 2.4.2.7, 2.4.2.8
   Guanine + PRPP → PPi + GMP  (cytosol)
   Genes: peg_4323 or peg_1158

25. Deoxyguanosine:orthophosphate ribosyltransferase (rxn01446), EC 2.4.2.1, 2.4.2.4
   H+ + Deoxyguanosine + Phosphate ⇌ deoxyribose-1-phosphate + Guanine  (cytosol)
   Genes: peg_2051 or peg_2837

26. Deoxyadenosine:orthophosphate ribosyltransferase (rxn01859), EC 2.4.2.1
   H+ + Phosphate + Deoxyadenosine ⇌ deoxyribose-1-phosphate + Adenine  (cytosol)
   Genes: peg_2051 or peg_2837

27. Adenine aminohydrolase (rxn00926), EC 3.5.4.2
   H+ + Adenine + H2O → NH3 + HYXN  (cytosol)
   Genes: peg_3187

28. IMP:pyrophosphate phosphoribosyltransferase (rxn00836), EC 2.4.2.8
   PRPP + HYXN → PPi + IMP  (cytosol)
   Genes: peg_4323

29. ATP:inosine 5'-phosphotransferase (rxn00835), EC 2.7.1.73
   ATP + Inosine ⇌ IMP + ADP  (cytosol)
   Genes: peg_1194

30. IMP:L-aspartate ligase (GDP-forming) (rxn00838), EC 6.3.4.4
   L-Aspartate + GTP + IMP → 2 H+ + GDP + Adenylosuccinate + Phosphate  (cytosol)
   Genes: peg_4834

31. N6-(1,2-Dicarboxyethyl)AMP AMP-lyase (rxn00800), EC 4.3.2.2
   Adenylosuccinate ⇌ Fumarate + AMP  (cytosol)
   Genes: peg_179

32. 1-(5'-Phosphoribosyl)-5-amino-4-(N-succinocarboxamide)-imidazole (rxn03136), EC 4.3.2.2
   SAICAR ⇌ AICAR + Fumarate  (cytosol)
   Genes: peg_179

33. Deoxyinosine:orthophosphate ribosyltransferase (rxn01985), EC 2.4.2.1, 2.4.2.4
   H+ + Deoxyinosine + Phosphate ⇌ deoxyribose-1-phosphate + HYXN  (cytosol)
   Genes: peg_2051 or peg_2837

34. inosine:orthophosphate ribosyltransferase (rxn01358), EC 2.4.2.1, 2.4.2.15
   H+ + Phosphate + Inosine ⇌ Ribose 1-phosphate + HYXN  (cytosol)
   Genes: peg_2051 or peg_2837

35. Adenosine:orthophosphate ribosyltransferase (rxn01138), EC 2.4.2.1
   H+ + Phosphate + Adenosine ⇌ Ribose 1-phosphate + Adenine  (cytosol)
   Genes: peg_2051 or peg_2837

36. AMP phosphoribohydrolase (rxn00131), EC 3.2.2.4
   H2O + AMP ⇌ Adenine + ribose-5-phosphate  (cytosol)
   Genes: peg_3171

37. AMP:pyrophosphate phosphoribosyltransferase (rxn00139), EC 2.4.2.7, 2.4.2.8
   Adenine + PRPP → PPi + AMP  (cytosol)
   Genes: peg_1185

38. ATP:GTP 3'-pyrophosphotransferase (rxn00303), EC 2.7.6.5
   GTP + ATP ⇌ Guanosine 5'-triphosphate,3'-diphosphate + AMP  (cytosol)
   Genes: peg_73 or peg_3638 or peg_3639

39. Guanosine 3'-diphosphate 5'-triphosphate 5'-phosphohydrolase (rxn02449), EC 3.6.1.11, 3.6.1.40
   Guanosine 5'-triphosphate,3'-diphosphate + H2O → H+ + Guanosine 3',5'-bis(diphosphate) + Phosphate  (cytosol)
   Genes: peg_2108

40. Guanosine-3',5'-bis(diphosphate) 3'-pyrophosphohydrolase (rxn00242), EC 3.1.7.2
   H2O + Guanosine 3',5'-bis(diphosphate) → GDP + PPi  (cytosol)
   Genes: peg_3638 or peg_3639

41. 2'-Deoxyinosine-5'-triphosphate pyrophosphohydrolase (rxn02518), EC 3.6.1.-, 3.6.1.19
   H2O + dITP → dIMP + PPi  (cytosol)
   Genes: peg_75

42. Ureidoglycolate amidohydrolase (decarboxylating) (rxn00327), EC 3.5.1.116, 3.5.3.19
   2 H+ + Ureidoglycolate + H2O → Glyoxalate + 2 NH3 + CO2  (cytosol)
   Genes: peg_828

43. ATP:nucleoside-diphosphate phosphatransferase (rxn00515), EC 2.7.4.6
   IDP + ATP ⇌ ITP + ADP  (cytosol)
   Genes: peg_5147

44. Inosine 5'-triphosphate pyrophosphohydrolase (rxn00514), EC 3.6.1.-, 3.6.1.19, 3.6.1.8
   H2O + ITP → PPi + IMP  (cytosol)
   Genes: peg_75

45. 1-(5-Phospho-D-ribosyl)-5-amino-4-imidazolecarboxylate carboxy-lyase (rxn02938), EC 4.1.1.21
   H+ + 5'-Phosphoribosyl-4-carboxy-5-aminoimidazole → AIR + CO2  (cytosol)
   Genes: peg_4596 or peg_4597

46. ADPribose ribophosphohydrolase (rxn00775), EC 3.6.1.-, 3.6.1.13, 3.6.1.21
   ADPribose + H2O → ribose-5-phosphate + AMP  (cytosol)
   Genes: peg_3340

47. ATP:carbamate phosphotransferase (rxn00114), EC 2.7.2.2
   ATP + NH3 + CO2 ⇌ H+ + Carbamoylphosphate + ADP  (cytosol)
   Genes: peg_4595

48. 2',3'-Cyclic AMP 3'-nucleotidohydrolase (rxn02521), EC 3.1.4.16
   2',3'-Cyclic AMP + H2O → 3'-AMP  (cytosol)
   Genes: peg_1929

49. Adenosine 5'-monophosphate phosphohydrolase (rxn00132), EC 3.1.3.5
   H2O + AMP → H+ + Phosphate + Adenosine  (cytosol)
   Genes: peg_1199 or peg_3617 or peg_4869

50. Adenosine aminohydrolase (rxn01137), EC 3.5.4.4
   H+ + H2O + Adenosine → NH3 + Inosine  (cytosol)
   Genes: peg_5548

51. ATP:sulfate adenylyltransferase (rxn00379), EC 2.7.7.4
   H+ + ATP + Sulfate ⇌ APS + PPi  (cytosol)
   Genes: peg_3821 or peg_3822

52. ATP:adenylylsulfate 3'-phosphotransferase (rxn00361), EC 2.7.1.25
   ATP + APS ⇌ ADP + 3-phosphoadenylylsulfate  (cytosol)
   Genes: peg_3820

53. 2',3'-Cyclic GMP 3'-nucleotidohydrolase (rxn03483), EC 3.1.4.16
   2',3'-Cyclic GMP + H2O → Gp  (cytosol)
   Genes: peg_1929

54. Ribonucleotide reductase: ATP (rxn05232), EC 1.17.4.2
   ATP + trdrd → dATP + trdox + H2O  (cytosol)
   Genes: peg_1314

55. ATP:nucleoside-diphosphate phosphatransferase (rxn00839), EC 2.7.4.6
   ATP + dADP ⇌ dATP + ADP  (cytosol)
   Genes: peg_5147

56. Ribonucleotide reductase: GDP (rxn05233), EC 1.17.4.1
   GDP + trdrd → trdox + H2O + dGDP  (cytosol)
   Genes: peg_6128 or peg_2680 or peg_2679 or peg_1974 or peg_1973

57. ATP:(d)GMP phosphotransferase (rxn01509), EC 2.7.4.12, 2.7.4.8
   ATP + dGMP ⇌ ADP + dGDP  (cytosol)
   Genes: peg_3214 or peg_3636

58. ATP:nucleoside-diphosphate phosphatransferase (rxn01353), EC 2.7.4.6
   ATP + dGDP ⇌ ADP + dGTP  (cytosol)
   Genes: peg_5147

59. 2'-Deoxyguanosine 5'-triphosphate pyrophosphohydrolase (rxn01351), EC 3.6.1.-, 3.6.1.19
   H2O + dGTP → PPi + dGMP  (cytosol)
   Genes: peg_75

60. 2'-Deoxyguanosine 5'-monophosphate phosphohydrolase (rxn01445), EC 3.1.3.5
   H2O + dGMP → H+ + Deoxyguanosine + Phosphate  (cytosol)
   Genes: peg_1199 or peg_3617 or peg_4869

61. dGTP triphosphohydrolase (rxn01352), EC 3.1.5.1
   H2O + dGTP ⇌ H+ + Deoxyguanosine + Triphosphate  (cytosol)
   Genes: peg_301 or peg_304

62. Ribonucleotide reductase: GTP (rxn05234), EC 1.17.4.2
   GTP + trdrd → trdox + H2O + dGTP  (cytosol)
   Genes: peg_1314

63. Ribonucleotide reductase: ADP (rxn05231), EC 1.17.4.1
   trdrd + ADP → trdox + H2O + dADP  (cytosol)
   Genes: peg_6128 or peg_2680 or peg_2679 or peg_1974 or peg_1973

64. ATP:AMP phosphotransferase (rxn01127), EC 2.7.4.11, 2.7.4.3
   ATP + dAMP ⇌ dADP + ADP  (cytosol)
   Genes: peg_1190

65. XTP pyrophosphohydrolase (rxn01962), EC 3.6.1.-, 3.6.1.19, 3.6.1.66
   H2O + XTP → XMP + PPi  (cytosol)
   Genes: peg_75

66. 2'-Deoxyadenosine 5'-monophosphate phosphohydrolase (rxn01507), EC 3.1.3.5
   H2O + dAMP → H+ + Phosphate + Deoxyadenosine  (cytosol)
   Genes: peg_1199 or peg_3617 or peg_4869

67. Deoxyadenosine aminohydrolase (rxn01858), EC 3.5.4.4
   H+ + H2O + Deoxyadenosine → Deoxyinosine + NH3  (cytosol)
   Genes: peg_5548

68. ATP:nucleoside-diphosphate phosphatransferase (rxn00237), EC 2.7.4.6
   GDP + ATP ⇌ GTP + ADP  (cytosol)
   Genes: peg_5147

69. 1-(5-Phosphoribosyl)-5-amino-4-carboxyimidazole:L-aspartate ligase (rxn03147), EC 6.3.2.6
   L-Aspartate + 5'-Phosphoribosyl-4-carboxy-5-aminoimidazole + ATP → 2 H+ + SAICAR + Phosphate + ADP  (cytosol)
   Genes: peg_1398

70. ATP phosphohydrolase (protein-secreting) (rxn00062), EC 3.6.1.15, 3.6.1.3, 3.6.1.5
   ATP + H2O → H+ + Phosphate + ADP  (cytosol)
   Genes: none (spontaneous)

71. P1,P4-Bis(5'-nucleosyl)-tetraphosphate nucleotidebisphosphohydrolase (rxn00095), EC 3.6.1.41
   H2O + AppppA → 2 ADP  (cytosol)
   Genes: peg_1758

72. ATP:AMP phosphotransferase (rxn00097), EC 2.7.4.3
   ATP + AMP ⇌ 2 ADP  (cytosol)
   Genes: peg_1190

73. rxn04457
   H+ + 5-Hydroxy-2-oxo-4-ureido-2,5-dihydro-1H-imidazole-5-carboxylate → (R)-Allantoin + CO2  (cytosol)
   Genes: none (spontaneous)

74. rxn04456, EC 4.1.1.-
   H+ + 5-Hydroxy-2-oxo-4-ureido-2,5-dihydro-1H-imidazole-5-carboxylate → (S)(+)-Allantoin_C4H6N4O3 + CO2  (cytosol)
   Genes: none (spontaneous)

Genes: peg_1199, peg_3617, peg_4869, peg_4323, peg_1158, peg_1194, peg_1265, peg_3187, peg_671, peg_1530, peg_1731, peg_675, peg_478, peg_2051, peg_2837, peg_75, peg_73, peg_3638, peg_3639, peg_828, peg_5147, peg_5101, peg_4596, peg_4597, peg_3340, peg_5548, peg_4595, peg_1929, peg_3171, peg_3821, peg_3822, peg_1185, peg_3820, peg_5100, peg_3281, peg_1264, peg_4834, peg_151, peg_1314, peg_6128, peg_2680, peg_2679, peg_1974, peg_1973, peg_3529, peg_179, peg_3214, peg_3636, peg_1190, peg_301, peg_304, peg_2108, peg_3282, peg_1398, peg_1758